One subsystem of bin.2 (chinnyy/Gapseq_sponge_MAGs), a genome-scale metabolic model of an organism or community that the file does not name: 8 reactions and 5 genes.
The model file names no subsystems; reactions are grouped by the subsystem or pathway that their identifiers have in BiGG, VMH, KEGG or MetaCyc, so a group may be only a fragment of its pathway.

1. pyruvate:thiamin diphosphate acetaldehydetransferase (decarboxylating), EC 2.2.1.6, 4.1.3.18
   Pyruvate + H+ + TPP → CO2 + 2-Hydroxyethyl-ThPP  (cytosol)
   Genes: contig_16_1102198_1103424 and contig_16_2005801_2007417

2. pyruvate:NAD+ 2-oxidoreductase (CoA-acetylating), EC 1.8.1.4, 1.6.4.3
   Pyruvate + NAD + CoA → CO2 + NADH + Acetyl-CoA  (cytosol)
   Genes: contig_16_1815521_1816879

3. glycine synthase, EC 1.8.1.4, 1.6.4.3
   NAD + Glycine + Tetrahydrofolate → CO2 + NADH + NH3 + 5-10-Methylenetetrahydrofolate  (cytosol)
   Genes: contig_16_1815521_1816879

4. Dihydrolipoamide:NAD+ oxidoreductase, EC 1.8.1.4, 1.6.4.3
   NAD + Dihydrolipoamide ⇌ H+ + NADH + Lipoamide  (cytosol)
   Genes: contig_16_1815521_1816879

5. 2-oxoadipate dehydrogenase complex, EC 1.2.4.2
   H+ + NAD + CoA + 2-Oxoadipate → CO2 + NADH + Glutaryl-CoA  (cytosol)
   Genes: contig_16_428853_430862 or contig_16_1815521_1816879 or contig_16_402854_403759

6. dihydrolipoylprotein:NAD+ oxidoreductase, EC 1.8.1.4, 1.6.4.3
   NAD + Dihydrolipolprotein ⇌ H+ + NADH + Lipoylprotein  (cytosol)
   Genes: contig_16_1815521_1816879

7. 2-Oxoglutarate dehydrogenase complex, EC 1.2.4.2
   NAD + 2-Oxoglutarate + CoA → CO2 + NADH + Succinyl-CoA  (cytosol)
   Genes: contig_16_428853_430862 or contig_16_1815521_1816879 or contig_16_402854_403759

8. enzyme N6-(dihydrolipoyl)lysine:NAD+ oxidoreductase, EC 1.8.1.4, 1.6.4.3
   NAD + Dihydrolipoamide-E ⇌ H+ + NADH + Enzyme N6-(lipoyl)lysine  (cytosol)
   Genes: contig_16_1815521_1816879

Genes: contig_16_1102198_1103424, contig_16_2005801_2007417, contig_16_1815521_1816879, contig_16_428853_430862, contig_16_402854_403759

Subsystem: pyruvate decarboxylation to acetyl CoA